28188.26 (emmamglass/Bacterial_Pathogens_GENRE_Database): Starch and sucrose metabolism
Organism: Capnocytophaga canimorsus
12 reactions and 18 genes.
The model file names no subsystems; reactions are grouped by the subsystem or pathway that their identifiers have in BiGG, VMH, KEGG or MetaCyc, so a group may be only a fragment of its pathway.
The model names genes by KEGG entries, such as pgn:PGN_1044. These are probably homologs, not this organism's own genes.

1. alpha-maltose 1-phosphate:(1->4)-alpha-D-glucan 4-alpha-D-maltosyltransferase (rxn16840_c), EC 2.4.99.16
   4-O-alpha-D-glucopyranosyl-1-O-phosphonato-alpha-D-glucopyranose <=> 2 Amylose + Phosphate  (cytosol)
   Genes: pgn:PGN_1044 or pbp:STSP1_00166

2. 1,4-alpha-D-Glucan:orthophosphate alpha-D-glucosyltransferase (rxn31426_c), EC 2.4.1.1
   Glucose-1-phosphate + Amylose <=> Phosphate + Starch  (cytosol)
   Genes: ccm:Ccan_04060

3. D-xylose xylohydrolase (rxn15194_c), EC 3.2.1.37
   H2O => beta-D-Xylose  (cytosol)
   Genes: bths:CNY62_05685 or byl:A4V09_02040

4. R06088 (rxn28256_c), EC 3.2.1.20, 3.2.1.26, 3.2.1.48
   H2O + Sucrose <=> FRUCTOSE + ALPHA-D-GLUCOSE  (cytosol)
   Genes: arb:A9P82_00655

5. maltose glucohydrolase (rxn32595_c), EC 3.2.1.20
   H2O + Maltose <=> 2 ALPHA-D-GLUCOSE  (cytosol)
   Genes: arb:A9P82_00655

6. Maltose:phosphate 1-beta-D-glucosyltransferase (rxn15222_c), EC 2.4.1.8
   beta-D-Glucose 1-phosphate + ALPHA-D-GLUCOSE => Phosphate + Maltose  (cytosol)
   Genes: ccm:Ccan_22960

7. UDP-glucose:glycogen 4-alpha-D-glucosyltransferase (rxn05800_c), EC 2.4.1.11, 2.4.1.12, 2.4.1.168
   UDP => UDP-glucose  (cytosol)
   Genes: pgo:FSB84_11040 or dda:Dd703_2681 or mmas:MYMAC_004506 or ccm:Ccan_04080 or ccm:Ccan_04060 or dau:Daud_1039

8. beta-D-Glucose 1-phosphate 1,6-phosphomutase (rxn01967_c), EC 5.4.2.6
   beta-D-Glucose 1-phosphate <=> beta-D-Glucose 6-phosphate  (cytosol)
   Genes: orh:Ornrh_1296 or caph:CGC49_05985

9. D-Glucoside glucohydrolase (rxn06403_c), EC 3.2.1.21
   D-Glucoside + H2O <=> ROH + D-Glucose  (cytosol)
   Genes: ccyn:CGC48_06530 or bfs:BF9343_2818

10. Cellobiose Glucohydrolase (rxn33580_c), EC 3.2.1.21
   H2O + CELB <=> 2 beta-D-Glucose  (cytosol)
   Genes: ccyn:CGC48_06530 or bfs:BF9343_2818

11. 1,4-alpha-D-glucan glucohydrolase (rxn37973_c), EC 3.2.1.21, 3.2.1.3
   H2O => beta-D-Glucose  (cytosol)
   Genes: ccyn:CGC48_06530 or bfs:BF9343_2818

12. UDP glucuronic epimerase (rxn38824_c), EC 5.1.3.6
   UDPglucuronate <=> UDPgalacturonate  (cytosol)
   Genes: deo:CAY53_10930 or capq:CGC52_03830

Genes: pgn:PGN_1044, pbp:STSP1_00166, bths:CNY62_05685, byl:A4V09_02040, arb:A9P82_00655, pgo:FSB84_11040, dda:Dd703_2681, mmas:MYMAC_004506, ccm:Ccan_04080, ccm:Ccan_04060, dau:Daud_1039, orh:Ornrh_1296, caph:CGC49_05985, ccyn:CGC48_06530, bfs:BF9343_2818, deo:CAY53_10930, capq:CGC52_03830, ccm:Ccan_22960